Sulfur metabolism in an organism or community that the file does not name
Subsystem of SRR9222089.asm1 (Gibbons-Lab/2021_microbiome_course_data), a genome-scale metabolic model of an organism or community that the file does not name. It holds 4 reactions and 3 genes.
The model file names no subsystems; reactions are grouped by the subsystem or pathway that their identifiers have in BiGG, VMH, KEGG or MetaCyc, so a group may be only a fragment of its pathway.

1. Adenosine 5'-phosphosulfate reductase; (APSR), EC 1.8.4.10
   Adenosine 5'-phosphosulfate + Reduced thioredoxin → AMP + 2 H+ + Sulfite + Oxidized thioredoxin  (cytosol)
   Genes: k141_550_124
   KEGG R07176; MetaNetX MNXR95901

2. FMNH2 dependent monooxygenase (FDMOtau)
   Reduced FMN + O2 + Taurine → Aminoacetaldehyde + FMN C17H19N4O9P + H2O + H+ + Sulfite  (cytosol)
   MetaNetX MNXR99498

3. Aminoacetaldehyde oxidation (ALDD31)
   Aminoacetaldehyde + H2O + Nicotinamide adenine dinucleotide ⇌ Glycine + 2 H+ + Nicotinamide adenine dinucleotide - reduced  (cytosol)
   Genes: k141_578_84
   MetaNetX MNXR95752

4. Sulfite reductase (menaquinol) periplasmic (SULR2pp)
   2 H+ [periplasm] + 3 Menaquinol 8 [cytosol] + Sulfite [periplasm] → 3 H2O [periplasm] + Hydrogen sulfide [periplasm] + 3 Menaquinone 8 [cytosol]
   Genes: k141_393_82
   MetaNetX MNXR104651

Genes: k141_578_84, k141_550_124, k141_393_82